Glyoxylate and dicarboxylate metabolism - Helicobacter pylori UM298
KEGG pathway hem00630
Organism: Helicobacter pylori UM298 (Prokaryotes > Bacteria > Campylobacterota > Helicobacter)
The steps and any description are KEGG's general ones. This genome's genes are matched to them by orthology.
Class: Metabolism > Carbohydrate metabolism

## Reactions
- Acetyl-CoA => Acetoacetyl-CoA. 2 Acetyl-CoA <=> CoA + Acetoacetyl-CoA (R00238, EC 2.3.1.9). Catalysed by acetyl-CoA C-acetyltransferase: K748_00640.
- Glycolate + Oxygen <=> Glyoxylate + Hydrogen peroxide (R00475, EC 1.1.3.15). Catalysed by glycolate dehydrogenase FAD-linked subunit: K748_07855.
- Hydrogen peroxide => Oxygen. 2 Hydrogen peroxide <=> Oxygen + 2 H2O (R00009, EC 1.11.1.6). Catalysed by catalase: K748_01680, K748_01725.
- Glycine => L-Serine. 5,10-Methylenetetrahydrofolate + Glycine + H2O <=> Tetrahydrofolate + L-Serine (R00945, EC 2.1.2.1). Catalysed by glycine hydroxymethyltransferase: glyA (K748_03190).
- Acetyl-CoA + Oxaloacetate <=> Citrate. Citrate + CoA <=> Acetyl-CoA + H2O + Oxaloacetate (R00351, EC 2.3.3.1). Catalysed by citrate synthase: K748_05375.
- Citrate <=> cis-Aconitate. Citrate <=> cis-Aconitate + H2O (R01325, EC 4.2.1.3). Catalysed by aconitate hydratase 2 / 2-methylisocitrate dehydratase: K748_01175.
- cis-Aconitate <=> Isocitrate. Isocitrate <=> cis-Aconitate + H2O (R01900, EC 4.2.1.3). Catalysed by aconitate hydratase 2 / 2-methylisocitrate dehydratase: K748_01175.
- Glycolate => Glyoxylate. Glycolate + Acceptor <=> Glyoxylate + Reduced acceptor (R00476, EC 1.1.99.14). Catalysed by glycolate dehydrogenase FAD-linked subunit: K748_07855.
- L-Glutamate => L-Glutamine. ATP + L-Glutamate + Ammonia <=> ADP + Orthophosphate + L-Glutamine (R00253, EC 6.3.1.2). Catalysed by glutamine synthetase: K748_07870.
- Acetate => Acetyl-CoA. ATP + Acetate + CoA <=> AMP + Diphosphate + Acetyl-CoA (R00235, EC 6.2.1.1). Catalysed by acetyl-CoA synthetase: K748_02045.
- 4-Hydroxy-2-oxoglutarate <=> Pyruvate + Glyoxylate (R00470, EC 4.1.3.42). Catalysed by 2-dehydro-3-deoxyphosphogluconate aldolase / (4S)-4-hydroxy-2-oxoglutarate aldolase: K748_06795.
- N-Formylderivatives => Formate. Formamide + H2O <=> Formate + Ammonia (R00524, EC 3.5.1.49). Catalysed by formamidase: amiF (K748_06010).
- N-Formylderivatives => Formate. 10-Formyltetrahydrofolate + H2O <=> Formate + Tetrahydrofolate (R00944, EC 3.5.1.10). Catalysed by formyltetrahydrofolate deformylase: K748_05195.
